A KEGG organism pathway
Organism: Salmonella enterica subsp. enterica serovar Typhimurium 138736 (Prokaryotes > Bacteria > Enterobacteria > Salmonella)
Projected from a reference pathway through KEGG orthologs, so not all of it need apply to this organism.

Reaction sequence 1
1. L-Aspartate => Iminoaspartate. L-Aspartate + Oxygen <=> Iminoaspartate + Hydrogen peroxide (R00481, EC 1.4.3.16). Catalysed by L-aspartate oxidase: CY43_14070.
2. Iminoaspartate => Quinolinate. Quinolinate + 2 H2O + Orthophosphate <=> Iminoaspartate + Glycerone phosphate (R04292, EC 2.5.1.72). Catalysed by quinolinate synthase: CY43_04080.
3. Quinolinate => Nicotinate D-ribonucleotide. Nicotinate D-ribonucleotide + Diphosphate + CO2 <=> Quinolinate + 5-Phospho-alpha-D-ribose 1-diphosphate (R03348, EC 2.4.2.19). Catalysed by nicotinate-nucleotide pyrophosphorylase (carboxylating): CY43_00725.
4. Nicotinate D-ribonucleotide <=> Deamino-NAD+. ATP + Nicotinate D-ribonucleotide <=> Diphosphate + Deamino-NAD+ (R03005, EC 2.7.7.1, 2.7.7.18). Catalysed by nicotinate-nucleotide adenylyltransferase: CY43_03515; HTH-type transcriptional regulator, transcriptional repressor of NAD biosynthesis genes: CY43_23830.
5. Deamino-NAD+ => NAD+. ATP + Deamino-NAD+ + Ammonia <=> AMP + Diphosphate + NAD+ (R00189, EC 6.3.1.5). Catalysed by NAD+ synthase: nadE (CY43_06670).

Further reactions
Succinate semialdehyde => Succinate. Succinate semialdehyde + NAD+ + H2O <=> Succinate + NADH + H+ (R00713, EC 1.2.1.16, 1.2.1.24). Catalysed by succinate-semialdehyde dehydrogenase / glutarate-semialdehyde dehydrogenase: gabD (CY43_14590), CY43_23530; succinate-semialdehyde dehydrogenase: CY43_07765.
Succinate semialdehyde => Succinate. Succinate semialdehyde + NADP+ + H2O <=> Succinate + NADPH + H+ (R00714, EC 1.2.1.16, 1.2.1.79). Catalysed by succinate-semialdehyde dehydrogenase / glutarate-semialdehyde dehydrogenase: gabD, CY43_23530; succinate-semialdehyde dehydrogenase: CY43_07765.
Nicotinate D-ribonucleotide <=> Nicotinate. Nicotinate D-ribonucleotide + Diphosphate + ADP + Orthophosphate <=> Nicotinate + 5-Phospho-alpha-D-ribose 1-diphosphate + ATP + H2O + H+ (R01724, EC 6.3.4.21). Catalysed by nicotinate phosphoribosyltransferase: CY43_05135.
Nicotinate D-ribonucleotide => Nicotinate D-ribonucleoside. Nicotinate D-ribonucleotide + H2O <=> Nicotinate D-ribonucleoside + Orthophosphate (R03346, EC 3.1.3.5). Catalysed by 5'-nucleotidase: CY43_03695; 5'/3'-nucleotidase: surE (CY43_15275).
Nicotinate D-ribonucleoside <=> Nicotinate. Nicotinate D-ribonucleoside + Orthophosphate <=> Nicotinate + alpha-D-Ribose 1-phosphate + H+ (R02295, EC 2.4.2.1). Catalysed by purine-nucleoside phosphorylase: CY43_12960; purine-nucleoside phosphorylase: deoD (CY43_23780).
Deamino-NAD+ => Nicotinate D-ribonucleotide. Deamino-NAD+ + H2O <=> AMP + Nicotinate D-ribonucleotide (R03004, EC 3.6.1.22, 3.6.1.9). Catalysed by NAD+ diphosphatase: nudC (CY43_21750); nucleoside triphosphate diphosphatase: mazG (CY43_15410).
Nicotinamide => Nicotinate. Nicotinamide + H2O <=> Nicotinate + Ammonia (R01268, EC 3.5.1.19). Catalysed by nicotinamidase/pyrazinamidase: CY43_06585.
NAD+ => Nicotinamide D-ribonucleotide. NAD+ + H2O <=> AMP + Nicotinamide D-ribonucleotide (R00103, EC 3.6.1.22, 3.6.1.9). Catalysed by NAD+ diphosphatase: nudC; nucleoside triphosphate diphosphatase: mazG.
Nicotinamide D-ribonucleotide <=> NAD+. ATP + Nicotinamide D-ribonucleotide <=> Diphosphate + NAD+ (R00137, EC 2.7.7.1, 2.7.7.18). Catalysed by nicotinate-nucleotide adenylyltransferase: CY43_03515; HTH-type transcriptional regulator, transcriptional repressor of NAD biosynthesis genes: CY43_23830.
NAD+ => NADP+. ATP + NAD+ <=> ADP + NADP+ (R00104, EC 2.7.1.23). Catalysed by NAD+ kinase: ppnK (CY43_14265).
NAD+ <=> NADP+. NADPH + NAD+ <=> NADP+ + NADH (R00112, EC 1.6.1.1). Catalysed by NAD(P) transhydrogenase: CY43_21560.
NAD+ => Nicotinamide. NAD+ + Histone N6-acetyl-L-lysine + H2O <=> Nicotinamide + Histone-L-lysine + O-Acetyl-ADP-ribose + H+ (R10633, EC 2.3.1.286). Catalysed by NAD-dependent protein deacetylase/lipoamidase: CY43_06225.
NAD+ => Nicotinamide. NAD+ + Protein N6-acetyl-L-lysine + H2O <=> Nicotinamide + Protein lysine + O-Acetyl-ADP-ribose + H+ (R10634, EC 2.3.1.286). Catalysed by NAD-dependent protein deacetylase/lipoamidase: CY43_06225.
NAD+ <=> NADP+. NADPH + NAD+ + H+ <=> NADP+ + NADH + H+ (R13176, EC 7.1.1.1). Catalysed by proton-translocating NAD(P)+ transhydrogenase subunit alpha: pntA (CY43_07525); proton-translocating NAD(P)+ transhydrogenase subunit beta: pntB (CY43_07530).
Nicotinamide D-ribonucleotide => Nicotinate D-ribonucleotide. Nicotinamide D-ribonucleotide + H2O <=> Nicotinate D-ribonucleotide + Ammonia (R02322, EC 3.5.1.42). Catalysed by nicotinamide-nucleotide amidase: CY43_14790.
Nicotinamide D-ribonucleotide => Nicotinamide-beta-riboside. Nicotinamide D-ribonucleotide + H2O <=> Nicotinamide-beta-riboside + Orthophosphate (R02323, EC 3.1.3.5). Catalysed by 5'-nucleotidase: CY43_03695; 5'/3'-nucleotidase: surE.
Nicotinamide-beta-riboside <=> Nicotinamide. Nicotinamide-beta-riboside + Orthophosphate <=> Nicotinamide + alpha-D-Ribose 1-phosphate (R02294, EC 2.4.2.1). Catalysed by purine-nucleoside phosphorylase: CY43_12960; purine-nucleoside phosphorylase: deoD.
Nicotinamide-beta-riboside => Nicotinamide D-ribonucleotide. ATP + Nicotinamide-beta-riboside <=> ADP + Nicotinamide D-ribonucleotide (R02324, EC 2.7.1.22). Catalysed by HTH-type transcriptional regulator, transcriptional repressor of NAD biosynthesis genes: CY43_23830.

This pathway is Nicotinate and nicotinamide metabolism - Salmonella enterica subsp. enterica serovar Typhimurium 138736.
KEGG pathway seni00760
Class: Metabolism > Metabolism of cofactors and vitamins

Modules complete in this genome
NAD biosynthesis, aspartate => quinolinate => NAD (M00115)
